One subsystem of universal_model (complicatedZ/CGP), a genome-scale metabolic model of an organism or community that the file does not name: 34 reactions and 55 genes.

reaction | equation | compartment | EC | gene rule | PMID
Carboxylic Acid Dissociation | CO2 + H2O <-> H+ + Bicarbonate | cytosol | 4.2.1.1 | DJ41_RS11335 or DJ41_RS05555 | -
ADP:alpha-D-aldose-1-phosphate adenylyltransferase | ADP + beta-L-Aldose 1-phosphate <-> phosphate + ADP-aldose | cytosol | - | WP_004639963.1 | -
Amide hydrolase | H2O + Amide <-> Ammonium + R total | cytosol | - | WP_004640217.1 or (WP_004638876.1 or HMPREF0015_RS07855) | -
cyclic 2,3-diphosphoglycerate synthase | 2,3-bisphosphonato-D-glycerate(5-) + ATP + H+ <-> ADP + phosphate + Cyclic 2,3-bisphospho-D-glycerate | cytosol | - | HMPREF0015_RS08075 or WP_004638973.1 | -
D-Glyceraldehyde 3-phosphate phosphatase | L-arginine + Glyceraldehyde 3-phosphate <-> H+ + phosphate + L-N2-(2-Carboxyethyl)arginine | cytosol | - | WP_004637998.1 or HMPREF0015_RS04190 | -
Peptidylproline Cis-Trans-Isomerase | Peptidylproline-(Omega=0) <-> Peptidylproline-(Omega=180) | cytosol | 5.2.1.8 | WP_004639425.1 or WP_004639321.1 or WP_004638294.1 or WP_004637361.1 | -
Methylated-DNA-[Protein]-Cysteine S-Methyltransferase | Protein-L-Cysteine + Dna-Containing-6-O-Methylguanine <-> Protein-S-Methyl-L-Cysteine + Dna-Containing-Guanine | cytosol | 2.1.1.63 | HMPREF0015_RS12295 or WP_004640378.1 | -
Aminoacyl-tRNA Aminoacylhydrolase | H2O + N-Substituted-Aminoacyl-tRNA -> N-Substituted-Amino-Acid + tRNA | cytosol | 3.1.1.29 | HMPREF0015_RS08930 | -
alcohol:NAD+ oxidoreductase | NAD+ + 2-Hydroxymethylnaphthalene <-> H+ + NADH + 2-Naphthaldehyde | cytosol | - | HMPREF0015_RS05435 or WP_004638265.1 or WP_004640396.1 or HMPREF0015_RS00800 or WP_004638884.1 or WP_004637257.1 or HMPREF0015_RS07875 or HMPREF0015_RS12340 | -
alcohol:NAD+ oxidoreductase | NAD+ + 1-Hydroxymethylnaphthalene <-> H+ + NADH + 1-Naphthaldehyde | cytosol | - | HMPREF0015_RS05435 or WP_004640396.1 or WP_004638265.1 or WP_004638884.1 or HMPREF0015_RS00800 or HMPREF0015_RS12340 or HMPREF0015_RS07875 or WP_004637257.1 | -
primary_alcohol:NAD+ oxidoreductase | NAD+ + Primary alcohol <-> H+ + NADH + Aldehyde | cytosol | - | HMPREF0015_RS12340 or HMPREF0015_RS07875 or WP_004637257.1 or HMPREF0015_RS00800 or WP_004638884.1 or WP_004638265.1 or WP_004640396.1 or HMPREF0015_RS05435 | -
Aldehyde:oxygen oxidoreductase | H2O + O2 + Aldehyde -> Hydrogen peroxide + H+ + R total | cytosol | - | WP_003435106.1 or WP_009897245.1 or WP_003434362.1 | -
2-Oxo-acid carboxy-lyase | H+ + 2-Oxocarboxylate <-> CO2 + Aldehyde | cytosol | - | ECL_03728 | -
[Acetyl-CoA carboxylase] phosphate phosphohydrolase | H2O + [Acetyl-CoA carboxylase] phosphate <-> H+ + phosphate + [Acetyl-CoA carboxylase] | cytosol | - | WP_017394632.1 or WP_004640644.1 or WP_004637394.1 | -
Peroxidase (Multiple Substrates) | Hydrogen peroxide + methanol -> formaldehyde + 2 H2O | cytosol | 1.11.1.21, 1.11.1.6, 1.11.1.7 | HMPREF0015_RS03145 or (WP_004639537.1 or WP_004639233.1 or HMPREF0015_RS03145 or WP_004640715.1 or WP_042874121.1) | -
Secondary_alcohol:NAD+ oxidoreductase | NAD+ + Secondary alcohol <-> H+ + NADH + Ketone | cytosol | - | HMPREF0015_RS05435 or WP_004638265.1 or WP_004640396.1 or HMPREF0015_RS00800 or WP_004638884.1 or WP_004637257.1 or HMPREF0015_RS07875 or HMPREF0015_RS12340 | -
2-Deoxyribonucleoside triphosphate:oxydized-thioredoxin 2-oxidoreductase | H2O + Oxidized thioredoxin + 2-Deoxyribonucleoside triphosphate <-> Reduced thioredoxin + Ribonucleoside triphosphate | cytosol | - | WP_018112632.1 | -
(S)-Methylmalonate Semialdehyde:Oxygen Oxidoreductase Valine, Leucine And Isoleucine Degradation | Hydrogen peroxide + H+ + Methylmalonate <-> H2O + O2 + 2-methyl-3-oxopropanoate | cytosol | 1.2.3.1 | WP_009897245.1 or WP_003435106.1 or WP_003434362.1 | -
NADH peroxidase | Hydrogen peroxide + H+ + NADH <-> 2 H2O + NAD+ | cytosol | - | g.26553.CDS.90 or g.26553.CDS.90 | -
NAD+:peptide-diphthamide N-(ADP-D-ribosyl)transferase | NAD+ + Peptide diphthamide <-> H+ + Nicotinamide + Peptide N-(ADP-D-ribosyl)diphthamide | cytosol | - | WP_014604399.1 or TIIST44_RS07605 | -
GTP:5-Hydroxy-L-Lysine O-Phosphotransferase | GTP + erythro-5-hydroxy-L-lysinium(1+) <-> GDP + 5-phosphonooxy-L-lysine | cytosol | 2.7.1.81 | YP_003614273.1 | -
CTP:D-Tagatose 6-Phosphate 1-Phosphotransferase | CTP + D-tagatofuranose 6-phosphate(2-) <-> CDP + H+ + D-tagatofuranose 1,6-bisphosphate(4-) | cytosol | - | EFDG_RS10595 | -
ITP:D-Tagatose 6-Phosphate 1-Phosphotransferase | ITP(3-) + D-tagatofuranose 6-phosphate(2-) <-> H+ + IDP(3-) + D-tagatofuranose 1,6-bisphosphate(4-) | cytosol | - | EFDG_RS10595 | -
alpha-amino acid:NADP+ oxidoreductase (deaminating) | H2O + NADP+ + alpha-Amino acid <-> NADPH + Ammonium + 2-Oxocarboxylate | cytosol | - | WP_016175513.1 | -
L-amino-aicd:NAD+ oxidoreductase (deaminating) | H2O + NAD+ + L-2-Amino acid <-> NADH + Ammonium + 2-Oxocarboxylate | cytosol | - | G370_RS0119855 or WP_019662147.1 | -
Orthophosphoric-monoester phosphohydrolase (alkaline optimum) | H2O + Phosphate monoester <-> H+ + phosphate + alcohol | cytosol | - | WP_000114293.1 or WP_000985541.1 | -
Peptide-L-Aspartate, 2-Oxoglutarate:Oxygen Oxidoreductase (3-Hydroxylating) | 2-Oxoglutarate + O2 + Peptide-L-Aspartate -> CO2 + Succinate + Peptide-3-Hydroxy-L-Aspartate | cytosol | 1.14.11.16 | WP_004188912.1 | -
Histone Acetyltransferase | CoA + Histone-N6-Acetyl-L-Lysine <-> Acetyl-CoA + Histone-L-Lysine | cytosol | 2.3.1.48 | WP_004009138.1 | -
Fe (II):Oxygen Oxidoreductase | 4 Fe2+ + 4 H+ + O2 <-> 4 Fe3+ + 2 H2O | extracellular space | 1.16.3.1 | - | -
Monoamide of a dicarboxylic acid amidohydrolase | H2O + Monoamide of a dicarboxylic acid <-> Ammonium + Dicarboxylate | cytosol | - | CF001_RS20420 | -
S-Adenosyl-L-Methionine:tRNA Guanine N7-Methyltransferase; | S-Adenosyl-L-homocysteine + H+ + tRNA-Containing-N7-Methylguanine <-> S-Adenosyl-L-methionine + tRNA-Guanine | cytosol | 2.1.1.33 | WP_004641837.1 | -
S-Adenosyl-L-methionine:tRNA (guanine-N1-)-methyltransferase | S-Adenosyl-L-methionine + tRNA-Guanine <-> S-Adenosyl-L-homocysteine + 4 H+ + tRNA containing N1-methylguanine | cytosol | - | YP_003615494.1 | -
S-Adenosyl-L-Methionine:2- (3-Carboxy-3-Aminopropyl)-L-Histidine Methyltransferase | S-Adenosyl-L-homocysteine + H+ + Peptide-2-[3-Carboxy-3-(Methylammonio)Propyl]-L-Histidine <-> S-Adenosyl-L-methionine + Peptide-2-(3-Carboxy-3-Aminopropyl)-L-Histidine | cytosol | 2.1.1.98 | ECL_01029 | -
S-Adenosyl-L-methionine:tRNA-uridine 3-(3-amino-3-carboxypropyl)transferase | S-Adenosyl-L-methionine + tRNA-Uridine <-> 5-Methylthioadenosine + 5 H+ + tRNA 3-(3-amino-3-carboxypropyl)-uridine | cytosol | - | BBBR_RS05955 | -

Subsystem: Miscellaneous